MegaModel for ASV10593 from 2 GCFs (ModelSEED/ProjectNotebooks): Histidine metabolism
Organism: an organism or community that the file does not name
11 reactions and 12 genes.
The model file names no subsystems; reactions are grouped by the subsystem or pathway that their identifiers have in BiGG, VMH, KEGG or MetaCyc, so a group may be only a fragment of its pathway.

1. formimidoylglutamase, EC 3.5.3.8
   N-Formimidoyl-L-glutamate + H2O + H+ => Formamide + L-glutamate  (cytosol)
   Genes: Y15_RS0102715

2. histidinol dehydrogenase, EC 1.1.1.23
   L-Histidinol + H2O + 2 NAD+ => 3 H+ + L-histidine + 2 NADH  (cytosol)
   Genes: 1175629.3.326_15.peg

3. L-histidinol:NAD+ oxidoreductase
   L-Histidinol + NAD+ <=> L-Histidinal + H+ + NADH  (cytosol)
   Genes: Y15_RS0101665 or WP_016896649.1 or WP_016896649.1 or Y15_RS0101665

4. L-histidinal:NAD+ oxidoreductase
   H2O + L-Histidinal + NAD+ => 2 H+ + L-histidine + NADH  (cytosol)
   Genes: WP_016896649.1 or Y15_RS0101665 or Y15_RS0101665 or WP_016896649.1

5. imidazoleglycerol-phosphate dehydratase, EC 4.2.1.19
   D-erythro-1-(Imidazol-4-yl)glycerol 3-phosphate => 3-(Imidazol-4-yl)-2-oxopropyl phosphate + H2O  (cytosol)
   Genes: 1175629.3.324_8.peg

6. Imidazole Acetaldeyde Dehydrogenase, EC 1.2.1.3
   imidazole-4-acetaldehyde + H2O + NAD+ => imidazol-4-ylacetate + 2 H+ + NADH  (cytosol)
   Genes: Y15_RS0102665

7. Phosphoribosylpyrophosphate Synthetase, EC 2.7.6.1
   ATP + alpha-D-Ribose 5-phosphate <=> AMP + H+ + 5-Phospho-alpha-D-ribose 1-diphosphate  (cytosol)
   Genes: Y15_RS0100990 or WP_016896533.1

8. ATP phosphoribosyltransferase, EC 2.4.2.17
   ATP + 5-Phospho-alpha-D-ribose 1-diphosphate => 1-(5-Phosphoribosyl)-ATP + Diphosphate  (cytosol)
   Genes: 1175629.3.327_1.peg or 1175629.3.328_2.peg

9. phosphoribosyl-ATP pyrophosphatase, EC 3.6.1.31
   H2O + 1-(5-Phosphoribosyl)-ATP => H+ + Diphosphate + 1-(5-Phosphoribosyl)-AMP  (cytosol)
   Genes: 1175629.3.321_5_4.peg

10. phosphoribosyl-AMP cyclohydrolase, EC 3.5.4.19
   1-(5-Phosphoribosyl)-AMP + H2O => 1-(5-Phosphoribosyl)-5-[(5-phosphoribosylamino)methylideneamino]imidazole-4-carboxamide  (cytosol)
   Genes: 1175629.3.321_5_4.peg

11. 1-(5-phosphoribosyl)-5-[(5-phosphoribosylamino)methylideneamino)imidazole-4-carboxamide isomerase, EC 5.3.1.16
   1-(5-Phosphoribosyl)-5-[(5-phosphoribosylamino)methylideneamino]imidazole-4-carboxamide <=> 5-[(5-phospho-1-deoxyribulos-1-ylamino)methylideneamino]-1-(5-phosphoribosyl)imidazole-4-carboxamide  (cytosol)
   Genes: 1175629.3.323_6.peg

Genes: 1175629.3.327_1.peg, 1175629.3.328_2.peg, Y15_RS0102715, 1175629.3.326_15.peg, Y15_RS0101665, WP_016896649.1, 1175629.3.324_8.peg, Y15_RS0102665, 1175629.3.321_5_4.peg, 1175629.3.323_6.peg, Y15_RS0100990, WP_016896533.1